CMP-legionaminate biosynthesis I in an organism or community that the file does not name
Subsystem of GCA_000156175.1 (dienerlab/2026_strain_course), a genome-scale metabolic model of an organism or community that the file does not name. It holds 3 reactions and 2 genes.

- L-Glutamine + D-fructose-6-phosphate <-> L-Glutamate + D-Glucosamine phosphate in the cytosol. L-glutamine:D-fructose-6-phosphate isomerase (deaminating) (EC 2.6.1.16), encoded by GG692710_1_1055.
- L-Glutamine + 6-O-phosphonato-beta-D-fructofuranose <-> L-Glutamate + D-Glucosamine phosphate in the cytosol. L-glutamine:D-fructose-6-phosphate isomerase (deaminating) (EC 2.6.1.16), encoded by GG692710_1_1055.
- D-Glucosamine1-phosphate <-> D-Glucosamine phosphate in the cytosol. D-Glucosamine 1-phosphate 1,6-phosphomutase (EC 5.4.2.10), encoded by GG692710_1_836.

Genes: GG692710_1_1055, GG692710_1_836